Microbial metabolism in diverse environments - Methanobrevibacter smithii
KEGG pathway msi01120
Organism: Methanobrevibacter smithii (Prokaryotes > Archaea > Methanobacteriota > Methanobrevibacter)
Projected from a reference pathway through KEGG orthologs, so not all of it need apply to this organism.
Class: Pathway map

2-Oxocarboxylic acid chain extension, 2-oxoglutarate => 2-oxoadipate => 2-oxopimelate => 2-oxosuberate (module M00608, complete in this genome):
1) 2-Oxoglutarate + Acetyl-CoA <=> (R)-2-Hydroxybutane-1,2,4-tricarboxylate. Acetyl-CoA + H2O + 2-Oxoglutarate <=> (R)-2-Hydroxybutane-1,2,4-tricarboxylate + CoA (R00271, EC 2.3.3.14). Catalysed by methanogen homocitrate synthase: Msm_0722.
2) (R)-2-Hydroxybutane-1,2,4-tricarboxylate <=> (Z)-But-1-ene-1,2,4-tricarboxylate. (R)-2-Hydroxybutane-1,2,4-tricarboxylate <=> (Z)-But-1-ene-1,2,4-tricarboxylate + H2O (R03444, EC 4.2.1.114). Catalysed by methanogen homoaconitase large subunit: Msm_0723; methanogen homoaconitase small subunit: Msm_0847.
3) (Z)-But-1-ene-1,2,4-tricarboxylate <=> Homoisocitrate. Homoisocitrate <=> (Z)-But-1-ene-1,2,4-tricarboxylate + H2O (R04371, EC 4.2.1.114). Catalysed by methanogen homoaconitase large subunit: Msm_0723; methanogen homoaconitase small subunit: Msm_0847.
* Alternative to steps 2-3: (R)-2-Hydroxybutane-1,2,4-tricarboxylate <=> Homoisocitrate (R09720, EC 4.2.1.114). Catalysed by methanogen homoaconitase large subunit: Msm_0723; methanogen homoaconitase small subunit: Msm_0847.
4) Homoisocitrate <=> 2-Oxoadipate. Homoisocitrate + NAD+ <=> 2-Oxoadipate + CO2 + NADH + H+ (R01934, EC 1.1.1.87). Catalysed by methanogen homoisocitrate dehydrogenase: Msm_0373.
5) 2-Oxoadipate + Acetyl-CoA <=> (R)-(Homo)2-citrate. 2-Oxoadipate + Acetyl-CoA + H2O <=> (R)-(Homo)2-citrate + CoA (R08331, EC 2.3.3.-). Catalysed by methanogen homocitrate synthase: Msm_0722.
6) (R)-(Homo)2-citrate <=> cis-(Homo)2-aconitate. (R)-(Homo)2-citrate <=> cis-(Homo)2-aconitate + H2O (R10392, EC 4.2.1.114). Catalysed by methanogen homoaconitase large subunit: Msm_0723; methanogen homoaconitase small subunit: Msm_0847.
7) cis-(Homo)2-aconitate <=> (-)-threo-Iso(homo)2-citrate. cis-(Homo)2-aconitate + H2O <=> (-)-threo-Iso(homo)2-citrate (R10393, EC 4.2.1.114). Catalysed by methanogen homoaconitase large subunit: Msm_0723; methanogen homoaconitase small subunit: Msm_0847.
* Alternative to steps 6-7: (R)-(Homo)2-citrate <=> (-)-threo-Iso(homo)2-citrate (R10391, EC 4.2.1.114). Catalysed by methanogen homoaconitase large subunit: Msm_0723; methanogen homoaconitase small subunit: Msm_0847.
8) (-)-threo-Iso(homo)2-citrate <=> 2-Oxopimelate. (-)-threo-Iso(homo)2-citrate + NAD+ <=> 2-Oxopimelate + CO2 + NADH + H+ (R08214, EC 1.1.1.-). Catalysed by methanogen homoisocitrate dehydrogenase: Msm_0373.
9) 2-Oxopimelate + Acetyl-CoA <=> (R)-(Homo)3-citrate. 2-Oxopimelate + Acetyl-CoA + H2O <=> (R)-(Homo)3-citrate + CoA (R08332, EC 2.3.3.-). Catalysed by methanogen homocitrate synthase: Msm_0722.
10) (R)-(Homo)3-citrate <=> cis-(Homo)3-aconitate. (R)-(Homo)3-citrate <=> cis-(Homo)3-aconitate + H2O (R10395, EC 4.2.1.114). Catalysed by methanogen homoaconitase large subunit: Msm_0723; methanogen homoaconitase small subunit: Msm_0847.
11) cis-(Homo)3-aconitate <=> (-)-threo-Iso(homo)3-citrate. cis-(Homo)3-aconitate + H2O <=> (-)-threo-Iso(homo)3-citrate (R10396, EC 4.2.1.114). Catalysed by methanogen homoaconitase large subunit: Msm_0723; methanogen homoaconitase small subunit: Msm_0847.
* Alternative to steps 10-11: (R)-(Homo)3-citrate <=> (-)-threo-Iso(homo)3-citrate (R10394, EC 4.2.1.114). Catalysed by methanogen homoaconitase large subunit: Msm_0723; methanogen homoaconitase small subunit: Msm_0847.
12) (-)-threo-Iso(homo)3-citrate <=> 2-Oxosuberate. (-)-threo-Iso(homo)3-citrate + NAD+ <=> 2-Oxosuberate + CO2 + NADH + H+ (R08215, EC 1.1.1.-). Catalysed by methanogen homoisocitrate dehydrogenase: Msm_0373.

Methanogenesis, CO2 => methane (module M00567, complete in this genome):
1) CO2 <=> Formylmethanofuran. Formylmethanofuran + 2 Oxidized ferredoxin + H2O <=> Methanofuran + 2 Reduced ferredoxin + CO2 + 2 H+ (R03015, EC 1.2.7.12). Catalysed by formylmethanofuran dehydrogenase subunit A: Msm_1413; formylmethanofuran dehydrogenase subunit B: Msm_1412; formylmethanofuran dehydrogenase subunit C: Msm_1414; formylmethanofuran dehydrogenase subunit D: Msm_1411; 4Fe-4S ferredoxin: Msm_1408; 4Fe-4S ferredoxin: Msm_0783, Msm_1409; 4Fe-4S ferredoxin: Msm_1410.
2) Formylmethanofuran <=> 5-Formyl-5,6,7,8-tetrahydromethanopterin. Formylmethanofuran + 5,6,7,8-Tetrahydromethanopterin <=> Methanofuran + 5-Formyl-5,6,7,8-tetrahydromethanopterin (R03390, EC 2.3.1.101). Catalysed by formylmethanofuran--tetrahydromethanopterin N-formyltransferase: Msm_0308, Msm_1092.
3) 5-Formyl-5,6,7,8-tetrahydromethanopterin <=> 5,10-Methenyltetrahydromethanopterin. 5,10-Methenyltetrahydromethanopterin + H2O <=> 5-Formyl-5,6,7,8-tetrahydromethanopterin + H+ (R03464, EC 3.5.4.27). Catalysed by methenyltetrahydromethanopterin cyclohydrolase: Msm_1723.
4) 5,10-Methenyltetrahydromethanopterin => 5,10-Methylenetetrahydromethanopterin. 5,10-Methylenetetrahydromethanopterin + Coenzyme F420 + H+ <=> 5,10-Methenyltetrahydromethanopterin + Reduced coenzyme F420 (R04456, EC 1.5.98.1). Catalysed by methylenetetrahydromethanopterin dehydrogenase: Msm_1204. Alternatively: 5,10-Methenyltetrahydromethanopterin + Hydrogen <=> 5,10-Methylenetetrahydromethanopterin + H+ (R04455, EC 1.12.98.2). Catalysed by 5,10-methenyltetrahydromethanopterin hydrogenase: Msm_0572.
5) 5,10-Methylenetetrahydromethanopterin <=> 5-Methyl-5,6,7,8-tetrahydromethanopterin. 5,10-Methylenetetrahydromethanopterin + Reduced coenzyme F420 <=> 5-Methyl-5,6,7,8-tetrahydromethanopterin + Coenzyme F420 (R04464, EC 1.5.98.2). Catalysed by 5,10-methylenetetrahydromethanopterin reductase: Msm_0542.
6) 5-Methyl-5,6,7,8-tetrahydromethanopterin + Coenzyme M => 2-(Methylthio)ethanesulfonate. 5-Methyl-5,6,7,8-tetrahydromethanopterin + Coenzyme M + 2 Sodium cation(side 1) <=> 5,6,7,8-Tetrahydromethanopterin + 2-(Methylthio)ethanesulfonate + 2 Sodium cation(side 2) (R04347, EC 7.2.1.4). Catalysed by tetrahydromethanopterin S-methyltransferase subunit A: Msm_1010; tetrahydromethanopterin S-methyltransferase subunit B: Msm_1011; tetrahydromethanopterin S-methyltransferase subunit C: Msm_1012; tetrahydromethanopterin S-methyltransferase subunit D: Msm_1013; tetrahydromethanopterin S-methyltransferase subunit E: Msm_1014; tetrahydromethanopterin S-methyltransferase subunit F: Msm_1009; tetrahydromethanopterin S-methyltransferase subunit G: Msm_1008; tetrahydromethanopterin S-methyltransferase subunit H: Msm_0627, Msm_1007.
7) 2-(Methylthio)ethanesulfonate + Coenzyme B <=> Methane + Coenzyme M 7-mercaptoheptanoylthreonine-phosphate heterodisulfide. Coenzyme B + 2-(Methylthio)ethanesulfonate <=> Coenzyme M 7-mercaptoheptanoylthreonine-phosphate heterodisulfide + Methane (R04541, EC 2.8.4.1). Catalysed by methyl-coenzyme M reductase alpha subunit: Msm_0902, Msm_1015; methyl-coenzyme M reductase beta subunit: Msm_0905, Msm_1019; methyl-coenzyme M reductase gamma subunit: Msm_0903, Msm_1016.
8) Coenzyme M 7-mercaptoheptanoylthreonine-phosphate heterodisulfide <=> Coenzyme B + Coenzyme M. Coenzyme B + Coenzyme M + 2 Oxidized ferredoxin <=> Coenzyme M 7-mercaptoheptanoylthreonine-phosphate heterodisulfide + 2 Reduced ferredoxin + 2 H+ (R11931, EC 1.8.7.3). Catalysed by heterodisulfide reductase subunit A2: Msm_1336; heterodisulfide reductase subunit B2: Msm_0795; heterodisulfide reductase subunit C2: Msm_0796; heterodisulfide reductase subunit A1: Msm_0082; heterodisulfide reductase subunit B1: Msm_0083; heterodisulfide reductase subunit C1: Msm_0084. Alternatively: Coenzyme B + Coenzyme M + 2 Coenzyme F420 + 2 Reduced ferredoxin + 2 H+ <=> Coenzyme M 7-mercaptoheptanoylthreonine-phosphate heterodisulfide + 2 Reduced coenzyme F420 + 2 Oxidized ferredoxin (R11928, EC 1.8.98.4). Catalysed by heterodisulfide reductase subunit A2: Msm_1336; heterodisulfide reductase subunit B2: Msm_0795; heterodisulfide reductase subunit C2: Msm_0796. Alternatively: Coenzyme B + Coenzyme M + 2 Reduced ferredoxin + 2 H+ <=> Coenzyme M 7-mercaptoheptanoylthreonine-phosphate heterodisulfide + 2 Oxidized ferredoxin + 2 Hydrogen (R11943, EC 1.8.98.5). Catalysed by heterodisulfide reductase subunit A2: Msm_1336; heterodisulfide reductase subunit B2: Msm_0795; heterodisulfide reductase subunit C2: Msm_0796; F420-non-reducing hydrogenase large subunit: Msm_0999; F420-non-reducing hydrogenase iron-sulfur subunit: Msm_1001, Msm_1461; F420-non-reducing hydrogenase small subunit: Msm_1000. Alternatively: Coenzyme B + Coenzyme M + 2 Reduced ferredoxin + 2 CO2 + 2 H+ <=> Coenzyme M 7-mercaptoheptanoylthreonine-phosphate heterodisulfide + 2 Oxidized ferredoxin + 2 Formate (R11944, EC 1.8.98.6). Catalysed by formate dehydrogenase (coenzyme F420) beta subunit: Msm_1405, Msm_1462; heterodisulfide reductase subunit A2: Msm_1336; heterodisulfide reductase subunit B2: Msm_0795; heterodisulfide reductase subunit C2: Msm_0796; F420-non-reducing hydrogenase iron-sulfur subunit: Msm_1001, Msm_1461; formate dehydrogenase (coenzyme F420) alpha subunit: Msm_1404, Msm_1463.

F420 biosynthesis, archaea (module M00378, complete in this genome):
1) 5-Amino-6-(1-D-ribitylamino)uracil <=> 5-Amino-5-(4-hydroxybenzyl)-6-(D-ribitylimino)-5,6-dihydrouracil. 5-Amino-6-(1-D-ribitylamino)uracil + L-Tyrosine + S-Adenosyl-L-methionine <=> 5-Amino-5-(4-hydroxybenzyl)-6-(D-ribitylimino)-5,6-dihydrouracil + Iminoglycine + L-Methionine + 5'-Deoxyadenosine (R12161, EC 2.5.1.147). Catalysed by 5-amino-6-(D-ribitylamino)uracil---L-tyrosine 4-hydroxyphenyl transferase: Msm_0079.
2) 5-Amino-5-(4-hydroxybenzyl)-6-(D-ribitylimino)-5,6-dihydrouracil <=> 7,8-Didemethyl-8-hydroxy-5-deazariboflavin. 5-Amino-5-(4-hydroxybenzyl)-6-(D-ribitylimino)-5,6-dihydrouracil + S-Adenosyl-L-methionine <=> 7,8-Didemethyl-8-hydroxy-5-deazariboflavin + Ammonia + L-Methionine + 5'-Deoxyadenosine (R12162, EC 4.3.1.32). Catalysed by 7,8-didemethyl-8-hydroxy-5-deazariboflavin synthase: Msm_1035.
3) New starting compound: (2S)-2-Phospholactate <=> (2S)-Lactyl-2-diphospho-5'-guanosine. (2S)-2-Phospholactate + GTP <=> (2S)-Lactyl-2-diphospho-5'-guanosine + Diphosphate (R09397, EC 2.7.7.68). Catalysed by 2-phospho-L-lactate/phosphoenolpyruvate guanylyltransferase: Msm_0288.
4) (2S)-Lactyl-2-diphospho-5'-guanosine + 7,8-Didemethyl-8-hydroxy-5-deazariboflavin <=> Coenzyme F420-0. 7,8-Didemethyl-8-hydroxy-5-deazariboflavin + (2S)-Lactyl-2-diphospho-5'-guanosine <=> Coenzyme F420-0 + GMP (R09398, EC 2.7.8.28). Catalysed by LPPG:FO 2-phospho-L-lactate transferase: Msm_0974.
5) Coenzyme F420-0 <=> Coenzyme F420-1. Coenzyme F420-0 + GTP + L-Glutamate <=> Coenzyme F420-1 + GDP + Orthophosphate (R09399, EC 6.3.2.31). Catalysed by coenzyme F420-0:L-glutamate ligase / coenzyme F420-1:gamma-L-glutamate ligase: Msm_0975.
6) Coenzyme F420-1 <=> Coenzyme F420. Coenzyme F420-1 + GTP + L-Glutamate <=> Coenzyme F420 + GDP + Orthophosphate (R09400, EC 6.3.2.34). Catalysed by coenzyme F420-0:L-glutamate ligase / coenzyme F420-1:gamma-L-glutamate ligase: Msm_0975.

Coenzyme M biosynthesis (module M00358, complete in this genome):
1) Phosphoenolpyruvate <=> (2R)-O-Phospho-3-sulfolactate. (2R)-O-Phospho-3-sulfolactate <=> Sulfite + Phosphoenolpyruvate (R07476, EC 4.4.1.19). Catalysed by phosphosulfolactate synthase: Msm_0086.
2) (2R)-O-Phospho-3-sulfolactate <=> (2R)-3-Sulfolactate. (2R)-O-Phospho-3-sulfolactate + H2O <=> (2R)-3-Sulfolactate + Orthophosphate (R05789, EC 3.1.3.71). Catalysed by 2-phosphosulfolactate phosphatase: Msm_1023.
3) (2R)-3-Sulfolactate <=> 3-Sulfopyruvate. (2R)-3-Sulfolactate + NAD+ <=> 3-Sulfopyruvate + NADH + H+ (R07136, EC 1.1.1.337). Catalysed by L-2-hydroxycarboxylate dehydrogenase (NAD+): Msm_1040.
4) 3-Sulfopyruvate <=> Sulfoacetaldehyde. 3-Sulfopyruvate <=> Sulfoacetaldehyde + CO2 (R05774, EC 4.1.1.79). Catalysed by sulfopyruvate decarboxylase subunit alpha: Msm_0080; sulfopyruvate decarboxylase subunit beta: Msm_0081.
5) Sulfoacetaldehyde <=> Coenzyme M. [Protein]-S-sulfanyl-L-cysteine + Sulfoacetaldehyde + 4 Reduced ferredoxin + 4 H+ <=> [Protein]-L-cysteine + Coenzyme M + 4 Oxidized ferredoxin (R09153, EC 2.8.1.17). Catalysed by sulfoacetaldehyde sulfurtransferase: Msm_0085.

Pentose phosphate pathway, archaea, fructose-6P => ribose-5P (module M00580, complete in this genome):
1) D-Fructose 6-phosphate <=> D-arabino-Hex-3-ulose 6-phosphate. D-arabino-Hex-3-ulose 6-phosphate <=> D-Fructose 6-phosphate (R05339, EC 5.3.1.27). Catalysed by 6-phospho-3-hexuloisomerase: Msm_1391.
2) D-arabino-Hex-3-ulose 6-phosphate <=> D-Ribulose 5-phosphate. D-Ribulose 5-phosphate + Formaldehyde <=> D-arabino-Hex-3-ulose 6-phosphate (R05338, EC 4.1.2.43). Catalysed by 3-hexulose-6-phosphate synthase: Msm_0426; bifunctional enzyme Fae/Hps: Msm_1213.
3) D-Ribulose 5-phosphate <=> D-Ribose 5-phosphate. D-Ribose 5-phosphate <=> D-Ribulose 5-phosphate (R01056, EC 5.3.1.6). Catalysed by ribose 5-phosphate isomerase A: Msm_0284.

Incomplete reductive citrate cycle, acetyl-CoA => oxoglutarate (module M00620, partly present):
1) Acetyl-CoA <=> Pyruvate. 2 Reduced ferredoxin + Acetyl-CoA + CO2 + 2 H+ <=> 2 Oxidized ferredoxin + Pyruvate + CoA (R01196, EC 1.2.7.1, 1.2.7.11). Catalysed by pyruvate ferredoxin oxidoreductase alpha subunit: Msm_0559; pyruvate ferredoxin oxidoreductase beta subunit: Msm_0560; pyruvate ferredoxin oxidoreductase delta subunit: Msm_0558; pyruvate ferredoxin oxidoreductase gamma subunit: Msm_0557; 2-oxoglutarate/2-oxoacid ferredoxin oxidoreductase subunit alpha: Msm_0927; 2-oxoglutarate/2-oxoacid ferredoxin oxidoreductase subunit beta: Msm_0926.
2) Pyruvate <=> Oxaloacetate. ATP + Pyruvate + HCO3- <=> ADP + Orthophosphate + Oxaloacetate (R00344, EC 6.4.1.1). Catalysed by pyruvate carboxylase subunit A: Msm_0765; pyruvate carboxylase subunit B: Msm_0939.
3) Oxaloacetate <=> (S)-Malate. Reaction R00342. No gene is listed for this step.
4) (S)-Malate <=> Fumarate. (S)-Malate <=> Fumarate + H2O (R01082, EC 4.2.1.2). Catalysed by fumarate hydratase subunit alpha: Msm_0447, Msm_0563; fumarate hydratase subunit beta: Msm_0769, Msm_0929.
5) Fumarate <=> Succinate. Fumarate + Coenzyme M + Coenzyme B <=> Succinate + Coenzyme M 7-mercaptoheptanoylthreonine-phosphate heterodisulfide (R10660, EC 1.3.4.1). Catalysed by fumarate reductase (CoM/CoB) subunit A: Msm_1258; fumarate reductase (CoM/CoB) subunit B: Msm_0393.
6) Succinate <=> Succinyl-CoA. ATP + Succinate + CoA <=> ADP + Orthophosphate + Succinyl-CoA (R00405, EC 6.2.1.5). Catalysed by succinyl-CoA synthetase alpha subunit: Msm_0228; succinyl-CoA synthetase beta subunit: Msm_0924.
7) Succinyl-CoA <=> 2-Oxoglutarate. 2 Reduced ferredoxin + Succinyl-CoA + CO2 + 2 H+ <=> 2 Oxidized ferredoxin + 2-Oxoglutarate + CoA (R01197, EC 1.2.7.11, 1.2.7.3). Catalysed by 2-oxoglutarate/2-oxoacid ferredoxin oxidoreductase subunit alpha: Msm_0927; 2-oxoglutarate/2-oxoacid ferredoxin oxidoreductase subunit beta: Msm_0926; 2-oxoglutarate ferredoxin oxidoreductase subunit delta: Msm_0928; 2-oxoglutarate ferredoxin oxidoreductase subunit gamma: Msm_0925.

Coenzyme F430 biosynthesis, sirohydrochlorin => coenzyme F430 (module M00836, partly present):
1) Sirohydrochlorin <=> Nickel-sirohydrochlorin. Sirohydrochlorin + Nickel(2+) <=> Nickel-sirohydrochlorin + 2 H+ (R11626, EC 4.99.1.11). Catalysed by sirohydrochlorin cobalto/nickelchelatase: Msm_1281.
2) Nickel-sirohydrochlorin <=> Nickel-sirohydrochlorin a,c-diamide. Reaction R11627. No gene is listed for this step.
3) Nickel-sirohydrochlorin a,c-diamide <=> 15,17(3)-Seco-F430-17(3)-acid. ATP + Nickel-sirohydrochlorin a,c-diamide + 3 Reduced acceptor + H2O <=> ADP + Orthophosphate + 15,17(3)-Seco-F430-17(3)-acid + 3 Acceptor (R11628, EC 6.3.3.7). Catalysed by Ni-sirohydrochlorin a,c-diamide reductive cyclase subunit CfbC: Msm_1707; Ni-sirohydrochlorin a,c-diamide reductive cyclase subunit CfbD: Msm_1160.
4) 15,17(3)-Seco-F430-17(3)-acid <=> Coenzyme F430. 15,17(3)-Seco-F430-17(3)-acid + ATP <=> Coenzyme F430 + ADP + Orthophosphate (R11629, EC 6.4.1.9). Catalysed by coenzyme F430 synthetase: Msm_0880.

Further reactions:
* (S)-3-Hydroxybutanoyl-CoA <=> Acetoacetyl-CoA. (S)-3-Hydroxybutanoyl-CoA + NAD+ <=> Acetoacetyl-CoA + NADH + H+ (R01975, EC 1.1.1.35). Catalysed by 3-hydroxyacyl-CoA dehydrogenase: Msm_0965.
* Acetoacetyl-CoA <=> Acetyl-CoA. 2 Acetyl-CoA <=> CoA + Acetoacetyl-CoA (R00238, EC 2.3.1.9). Catalysed by acetyl-CoA C-acetyltransferase: Msm_1562.
* 2-Hydroxymuconate <=> gamma-Oxalocrotonate (R03966, EC 5.3.2.6). Catalysed by 4-oxalocrotonate tautomerase: Msm_0688.
* 2-Hydroxy-5-methyl-cis,cis-muconate <=> 2-Oxo-5-methyl-cis-muconate (R05389, EC 5.3.2.6). Catalysed by 4-oxalocrotonate tautomerase: Msm_0688.
* Pyruvate <=> Phosphoenolpyruvate. ATP + Pyruvate + H2O <=> AMP + Phosphoenolpyruvate + Orthophosphate (R00199, EC 2.7.9.2). Catalysed by pyruvate, water dikinase: Msm_0988.
* 2-Oxoglutarate <=> L-Glutamate. L-Glutamate + NADP+ + H2O <=> 2-Oxoglutarate + Ammonia + NADPH + H+ (R00248, EC 1.4.1.4). Catalysed by glutamate dehydrogenase (NADP+): Msm_0888.
* 3-Phospho-D-glycerate <=> 3-Phospho-D-glyceroyl phosphate. ATP + 3-Phospho-D-glycerate <=> ADP + 3-Phospho-D-glyceroyl phosphate (R01512, EC 2.7.2.3). Catalysed by phosphoglycerate kinase: Msm_0918.
* 3-Phospho-D-glyceroyl phosphate <=> D-Glyceraldehyde 3-phosphate. D-Glyceraldehyde 3-phosphate + Orthophosphate + NAD+ <=> 3-Phospho-D-glyceroyl phosphate + NADH + H+ (R01061, EC 1.2.1.59). Catalysed by glyceraldehyde-3-phosphate dehydrogenase (NAD(P)+) (phosphorylating): Msm_0962.
* 3-Phospho-D-glyceroyl phosphate <=> D-Glyceraldehyde 3-phosphate. D-Glyceraldehyde 3-phosphate + Orthophosphate + NADP+ <=> 3-Phospho-D-glyceroyl phosphate + NADPH + H+ (R01063, EC 1.2.1.59). Catalysed by glyceraldehyde-3-phosphate dehydrogenase (NAD(P)+) (phosphorylating): Msm_0962.
* D-Glyceraldehyde 3-phosphate <=> Glycerone phosphate (R01015, EC 5.3.1.1). Catalysed by triosephosphate isomerase (TIM): Msm_0919.
* D-Glyceraldehyde 3-phosphate + Glycerone phosphate <=> D-Fructose 1,6-bisphosphate. D-Fructose 1,6-bisphosphate <=> Glycerone phosphate + D-Glyceraldehyde 3-phosphate (R01068, EC 4.1.2.13). Catalysed by fructose 1,6-bisphosphate aldolase/phosphatase: Msm_0615; fructose-bisphosphate aldolase / 2-amino-3,7-dideoxy-D-threo-hept-6-ulosonate synthase: Msm_0056.
* D-Fructose 1,6-bisphosphate <=> D-Fructose 6-phosphate. D-Fructose 1,6-bisphosphate + H2O <=> D-Fructose 6-phosphate + Orthophosphate (R00762, EC 3.1.3.11). Catalysed by fructose 1,6-bisphosphate aldolase/phosphatase: Msm_0615.
* Glycine <=> L-Serine. 5,10-Methylenetetrahydrofolate + Glycine + H2O <=> Tetrahydrofolate + L-Serine (R00945, EC 2.1.2.1). Catalysed by glycine hydroxymethyltransferase: Msm_1337.
* 2-Phospho-D-glycerate <=> Phosphoenolpyruvate. 2-Phospho-D-glycerate <=> Phosphoenolpyruvate + H2O (R00658, EC 4.2.1.11). Catalysed by enolase 1/2/3: Msm_1435.
* Phenylacetic acid <=> Phenylacetyl-CoA. ATP + Phenylacetic acid + CoA <=> AMP + Diphosphate + Phenylacetyl-CoA (R02539, EC 6.2.1.30). Catalysed by phenylacetate-CoA ligase: Msm_0387, Msm_1714.
* (3S)-3-Hydroxyadipyl-CoA <=> 3-Oxoadipyl-CoA. (3S)-3-Hydroxyadipyl-CoA + NAD+ <=> 3-Oxoadipyl-CoA + NADH + H+ (R06941, EC 1.1.1.157, 1.1.1.35). Catalysed by 3-hydroxyacyl-CoA dehydrogenase: Msm_0965.
* Acetate <=> Acetyl-CoA. ATP + Acetate + CoA <=> AMP + Diphosphate + Acetyl-CoA (R00235, EC 6.2.1.1). Catalysed by acetyl-CoA synthetase: Msm_0330.
* CO2 <=> CO. CO + H2O + 2 Oxidized ferredoxin <=> CO2 + 2 Reduced ferredoxin + 2 H+ (R07157, EC 1.2.7.4). Catalysed by anaerobic carbon-monoxide dehydrogenase iron sulfur subunit: Msm_0561.
* L-Aspartate <=> 4-Phospho-L-aspartate. ATP + L-Aspartate <=> ADP + 4-Phospho-L-aspartate (R00480, EC 2.7.2.4). Catalysed by aspartate kinase: Msm_0832.
* 4-Phospho-L-aspartate <=> L-Aspartate 4-semialdehyde. L-Aspartate 4-semialdehyde + Orthophosphate + NADP+ <=> 4-Phospho-L-aspartate + NADPH + H+ (R02291, EC 1.2.1.11). Catalysed by aspartate-semialdehyde dehydrogenase: Msm_0829.
* Methanol <=> 2-(Methylthio)ethanesulfonate. Methanol + Coenzyme M <=> 2-(Methylthio)ethanesulfonate + H2O (R09098, EC 2.1.1.246, 2.1.1.90). Catalysed by methanol---5-hydroxybenzimidazolylcobamide Co-methyltransferase: Msm_0515; [methyl-Co(III) methanol/glycine betaine-specific corrinoid protein]:coenzyme M methyltransferase: Msm_0518; methanol corrinoid protein: Msm_0516.
* Acetate <=> Acetyl-CoA. ATP + Acetate + CoA <=> ADP + Acetyl-CoA + Orthophosphate (R00229, EC 6.2.1.13). Catalysed by acetate---CoA ligase (ADP-forming): Msm_1471.
* Phosphoenolpyruvate <=> Enolpyruvoyl-2-diphospho-5'-guanosine. Phosphoenolpyruvate + GTP <=> Enolpyruvoyl-2-diphospho-5'-guanosine + Diphosphate (R12646, EC 2.7.7.105). Catalysed by 2-phospho-L-lactate/phosphoenolpyruvate guanylyltransferase: Msm_0288.
* Enolpyruvoyl-2-diphospho-5'-guanosine + 7,8-Didemethyl-8-hydroxy-5-deazariboflavin <=> Dehydro coenzyme F420-0. Enolpyruvoyl-2-diphospho-5'-guanosine + 7,8-Didemethyl-8-hydroxy-5-deazariboflavin <=> GMP + Dehydro coenzyme F420-0 (R12648, EC 2.7.8.28). Catalysed by LPPG:FO 2-phospho-L-lactate transferase: Msm_0974.
* Pyruvate <=> Acetyl-CoA. Pyruvate + CoA + NAD+ <=> Acetyl-CoA + CO2 + NADH + H+ (R00209, EC 1.2.1.104). Catalysed by dihydrolipoyl dehydrogenase: Msm_0637.
* (S)-3-Hydroxybutanoyl-CoA <=> Acetoacetyl-CoA. (S)-3-Hydroxybutanoyl-CoA + NADP+ <=> Acetoacetyl-CoA + NADPH + H+ (R01976, EC 1.1.1.157). Catalysed by 3-hydroxybutyryl-CoA dehydrogenase: Msm_0965.
* 2-Oxoglutarate <=> Succinyl-CoA. 2-Oxoglutarate + CoA + NAD+ <=> Succinyl-CoA + CO2 + NADH + H+ (R08549, EC 1.2.1.105). Catalysed by dihydrolipoyl dehydrogenase: Msm_0637.
* L-Glutamate <=> L-Glutamyl-tRNA(Glu). tRNA(Glu) + L-Glutamate + ATP <=> L-Glutamyl-tRNA(Glu) + Diphosphate + AMP (R05578, EC 6.1.1.17). Catalysed by glutamyl-tRNA synthetase: Msm_1452.
* L-Glutamyl-tRNA(Glu) <=> (S)-4-Amino-5-oxopentanoate. L-Glutamyl-tRNA(Glu) + NADPH + H+ <=> (S)-4-Amino-5-oxopentanoate + tRNA(Glu) + NADP+ (R04109, EC 1.2.1.70). Catalysed by glutamyl-tRNA reductase: Msm_0967.
* (S)-4-Amino-5-oxopentanoate <=> 5-Aminolevulinate. 5-Aminolevulinate <=> (S)-4-Amino-5-oxopentanoate (R02272, EC 5.4.3.8). Catalysed by glutamate-1-semialdehyde 2,1-aminomutase: Msm_1233.
* 5-Aminolevulinate <=> Porphobilinogen. 2 5-Aminolevulinate <=> Porphobilinogen + 2 H2O (R00036, EC 4.2.1.24). Catalysed by porphobilinogen synthase: Msm_1476.
* Porphobilinogen <=> Hydroxymethylbilane. 4 Porphobilinogen + H2O <=> Hydroxymethylbilane + 4 Ammonia (R00084, EC 2.5.1.61). Catalysed by hydroxymethylbilane synthase: Msm_0881.
* Hydroxymethylbilane <=> Uroporphyrinogen III. Hydroxymethylbilane <=> Uroporphyrinogen III + H2O (R03165, EC 4.2.1.75). Catalysed by uroporphyrinogen-III synthase: Msm_1504.
* Uroporphyrinogen III <=> Precorrin 2. 2 S-Adenosyl-L-methionine + Uroporphyrinogen III <=> 2 S-Adenosyl-L-homocysteine + Precorrin 2 (R03194, EC 2.1.1.107). Catalysed by uroporphyrin-III C-methyltransferase: Msm_1550.
* 3-Phospho-D-glycerate <=> 3-Phosphonooxypyruvate. 3-Phospho-D-glycerate + NAD+ <=> 3-Phosphonooxypyruvate + NADH + H+ (R01513, EC 1.1.1.95). Catalysed by D-3-phosphoglycerate dehydrogenase / 2-oxoglutarate reductase: Msm_0457.
* D-Ribose 5-phosphate <=> 5-Phospho-alpha-D-ribose 1-diphosphate. ATP + D-Ribose 5-phosphate <=> AMP + 5-Phospho-alpha-D-ribose 1-diphosphate (R01049, EC 2.7.6.1). Catalysed by ribose-phosphate pyrophosphokinase: Msm_1577.
* L-Serine <=> O-Acetyl-L-serine. L-Serine + Acetyl-CoA <=> O-Acetyl-L-serine + CoA (R00586, EC 2.3.1.30). Catalysed by serine O-acetyltransferase: Msm_0270.
* Hydrogen sulfide + O-Acetyl-L-serine <=> Acetate + L-Cysteine. O-Acetyl-L-serine + Hydrogen sulfide <=> L-Cysteine + Acetate (R00897, EC 2.5.1.47). Catalysed by cysteine synthase: Msm_0271.
* L-Serine <=> 5,10-Methylenetetrahydromethanopterin. L-Serine + 5,6,7,8-Tetrahydromethanopterin <=> 5,10-Methylenetetrahydromethanopterin + Glycine + H2O (R09099, EC 2.1.2.1). Catalysed by glycine hydroxymethyltransferase: Msm_1337.
* 2-Phospho-D-glycerate <=> 3-Phospho-D-glycerate (R01518, EC 5.4.2.12). Catalysed by 2,3-bisphosphoglycerate-independent phosphoglycerate mutase: Msm_0153, Msm_0657.
* 4-Hydroxybenzoate <=> Phenol. 4-Hydroxybenzoate <=> Phenol + CO2 (R01238, EC 4.1.1.61). Catalysed by flavin prenyltransferase: Msm_0237.
* Formate <=> CO2. Formate + Coenzyme F420 <=> CO2 + Reduced coenzyme F420 (R10797, EC 1.17.98.3). Catalysed by formate dehydrogenase (coenzyme F420) beta subunit: Msm_1405, Msm_1462; formate dehydrogenase (coenzyme F420) alpha subunit: Msm_1404, Msm_1463.
* Formylmethanofuran <=> Formate. Formylmethanofuran + H2O <=> Formate + Methanofuran (R08060, EC 1.2.7.12). Catalysed by formylmethanofuran dehydrogenase subunit A: Msm_1413; formylmethanofuran dehydrogenase subunit B: Msm_1412; formylmethanofuran dehydrogenase subunit C: Msm_1414; formylmethanofuran dehydrogenase subunit D: Msm_1411; 4Fe-4S ferredoxin: Msm_1408; 4Fe-4S ferredoxin: Msm_0783, Msm_1409; 4Fe-4S ferredoxin: Msm_1410.
* Links Coenzyme M + 5-Methyl-H4SPT and 2-(Methylthio)ethanesulfonate + Tetrahydrosarcinapterin. 5-Methyl-H4SPT + Coenzyme M + 2 Sodium cation(side 1) <=> Tetrahydrosarcinapterin + 2-(Methylthio)ethanesulfonate + 2 Sodium cation(side 2) (R12291, EC 7.2.1.4). Catalysed by tetrahydromethanopterin S-methyltransferase subunit A: Msm_1010; tetrahydromethanopterin S-methyltransferase subunit B: Msm_1011; tetrahydromethanopterin S-methyltransferase subunit C: Msm_1012; tetrahydromethanopterin S-methyltransferase subunit D: Msm_1013; tetrahydromethanopterin S-methyltransferase subunit E: Msm_1014; tetrahydromethanopterin S-methyltransferase subunit F: Msm_1009; tetrahydromethanopterin S-methyltransferase subunit G: Msm_1008; tetrahydromethanopterin S-methyltransferase subunit H: Msm_0627, Msm_1007.
* Formaldehyde <=> 5,10-Methylenetetrahydromethanopterin. 5,6,7,8-Tetrahydromethanopterin + Formaldehyde <=> 5,10-Methylenetetrahydromethanopterin + H2O (R08058, EC 4.2.1.147). Catalysed by bifunctional enzyme Fae/Hps: Msm_1213.
* Methylamine <=> N-Methyl-L-glutamate. Methylamine + L-Glutamate <=> Ammonia + N-Methyl-L-glutamate (R01586, EC 2.1.1.21). Catalysed by methylamine---glutamate N-methyltransferase subunit A: Msm_0370; methylamine---glutamate N-methyltransferase subunit B: Msm_0369; methylamine---glutamate N-methyltransferase subunit C: Msm_0027, Msm_0368.
* Coenzyme F420 <=> Reduced coenzyme F420. Coenzyme F420 + Hydrogen <=> Reduced coenzyme F420 (R03025, EC 1.12.98.1). Catalysed by coenzyme F420 hydrogenase subunit alpha: Msm_1124; coenzyme F420 hydrogenase subunit beta: Msm_0135, Msm_1121; coenzyme F420 hydrogenase subunit delta: Msm_1123; coenzyme F420 hydrogenase subunit gamma: Msm_1122.
* L-Aspartate 4-semialdehyde <=> (2S,4S)-4-Hydroxy-2,3,4,5-tetrahydrodipicolinate. L-Aspartate 4-semialdehyde + Pyruvate <=> (2S,4S)-4-Hydroxy-2,3,4,5-tetrahydrodipicolinate + H2O (R10147, EC 4.3.3.7). Catalysed by 4-hydroxy-tetrahydrodipicolinate synthase: Msm_0831.
* Ammonia <=> L-Glutamine. ATP + L-Glutamate + Ammonia <=> ADP + Orthophosphate + L-Glutamine (R00253, EC 6.3.1.2). Catalysed by glutamine synthetase: Msm_1418.
* D-Glucose 1-phosphate <=> UDP-glucose. UTP + D-Glucose 1-phosphate <=> Diphosphate + UDP-glucose (R00289, EC 2.7.7.9). Catalysed by UTP--glucose-1-phosphate uridylyltransferase: Msm_1604.
* UDP-glucose <=> UDP-glucuronate. UDP-glucose + H2O + 2 NAD+ <=> UDP-glucuronate + 2 NADH + 2 H+ (R00286, EC 1.1.1.22). Catalysed by UDPglucose 6-dehydrogenase: Msm_1612.
* O-Phospho-L-serine <=> L-Serine. O-Phospho-L-serine + H2O <=> L-Serine + Orthophosphate (R00582, EC 3.1.3.3). Catalysed by phosphoserine phosphatase: Msm_0719.
* D-Fructose 1-phosphate <=> Glycerone phosphate. D-Fructose 1-phosphate <=> Glycerone phosphate + D-Glyceraldehyde (R02568, EC 4.1.2.13). Catalysed by fructose 1,6-bisphosphate aldolase/phosphatase: Msm_0615; fructose-bisphosphate aldolase / 2-amino-3,7-dideoxy-D-threo-hept-6-ulosonate synthase: Msm_0056.
* D-Glucose 1-phosphate <=> alpha-D-Glucose 6-phosphate (R00959, EC 5.4.2.2). Catalysed by phosphomannomutase / phosphoglucomutase: Msm_0648.
* O-Phospho-L-homoserine <=> L-Threonine. O-Phospho-L-homoserine + H2O <=> L-Threonine + Orthophosphate (R01466, EC 4.2.3.1). Catalysed by threonine synthase: Msm_0214.
* L-Homoserine <=> L-Aspartate 4-semialdehyde. L-Homoserine + NAD+ <=> L-Aspartate 4-semialdehyde + NADH + H+ (R01773, EC 1.1.1.3). Catalysed by homoserine dehydrogenase: Msm_0154.
* L-Homoserine <=> L-Aspartate 4-semialdehyde. L-Homoserine + NADP+ <=> L-Aspartate 4-semialdehyde + NADPH + H+ (R01775, EC 1.1.1.3). Catalysed by homoserine dehydrogenase: Msm_0154.
* L-Homoserine <=> O-Succinyl-L-homoserine. Succinyl-CoA + L-Homoserine <=> CoA + O-Succinyl-L-homoserine (R01777, EC 2.3.1.46). Catalysed by homoserine O-acetyltransferase/O-succinyltransferase: Msm_0175, Msm_0496.
* (S)-Lactaldehyde <=> (S)-Lactate. (S)-Lactaldehyde + NAD+ + H2O <=> (S)-Lactate + NADH + H+ (R01446, EC 1.2.1.22). Catalysed by lactaldehyde dehydrogenase: Msm_0467.
* LL-2,6-Diaminoheptanedioate <=> meso-2,6-Diaminoheptanedioate (R02735, EC 5.1.1.7). Catalysed by diaminopimelate epimerase: Msm_1372.
* meso-2,6-Diaminoheptanedioate <=> L-Lysine. meso-2,6-Diaminoheptanedioate <=> L-Lysine + CO2 (R00451, EC 4.1.1.20). Catalysed by diaminopimelate decarboxylase: Msm_1371.
* L-Fuculose 1-phosphate <=> (S)-Lactaldehyde + Glycerone phosphate. L-Fuculose 1-phosphate <=> Glycerone phosphate + (S)-Lactaldehyde (R02262, EC 4.1.2.17). Catalysed by L-fuculose-phosphate aldolase: Msm_1270.
* 3-Hydroxy-5-methylhex-4-enoyl-CoA <=> 5-Methyl-3-oxo-4-hexenoyl-CoA. 3-Hydroxy-5-methylhex-4-enoyl-CoA + NAD+ <=> 5-Methyl-3-oxo-4-hexenoyl-CoA + NADH + H+ (R08094, EC 1.1.1.35). Catalysed by 3-hydroxyacyl-CoA dehydrogenase: Msm_0965.
* 2,3,4,5-Tetrahydrodipicolinate <=> (2S,4S)-4-Hydroxy-2,3,4,5-tetrahydrodipicolinate. 2,3,4,5-Tetrahydrodipicolinate + NAD+ + H2O <=> (2S,4S)-4-Hydroxy-2,3,4,5-tetrahydrodipicolinate + NADH + H+ (R04198, EC 1.17.1.8). Catalysed by 4-hydroxy-tetrahydrodipicolinate reductase: Msm_0830.
* 2,3,4,5-Tetrahydrodipicolinate <=> (2S,4S)-4-Hydroxy-2,3,4,5-tetrahydrodipicolinate. 2,3,4,5-Tetrahydrodipicolinate + NADP+ + H2O <=> (2S,4S)-4-Hydroxy-2,3,4,5-tetrahydrodipicolinate + NADPH + H+ (R04199, EC 1.17.1.8). Catalysed by 4-hydroxy-tetrahydrodipicolinate reductase: Msm_0830.
* N-Succinyl-LL-2,6-diaminoheptanedioate <=> N-Succinyl-2-L-amino-6-oxoheptanedioate. N-Succinyl-LL-2,6-diaminoheptanedioate + 2-Oxoglutarate <=> N-Succinyl-2-L-amino-6-oxoheptanedioate + L-Glutamate (R04475, EC 2.6.1.17). Catalysed by acetylornithine/N-succinyldiaminopimelate aminotransferase: Msm_1368.
* 2,4-Diamino-6-nitrotoluene <=> 2,4-Diamino-6-hydroxylaminotoluene (R08034, EC 1.2.7.1). Catalysed by pyruvate ferredoxin oxidoreductase alpha subunit: Msm_0559; pyruvate ferredoxin oxidoreductase beta subunit: Msm_0560; pyruvate ferredoxin oxidoreductase delta subunit: Msm_0558; pyruvate ferredoxin oxidoreductase gamma subunit: Msm_0557; anaerobic carbon-monoxide dehydrogenase iron sulfur subunit: Msm_0561.

Other genes on the map:
* Msm_0971: methyl-coenzyme M reductase, component A2 [K00400]
* Msm_1698: methyl coenzyme M reductase system, component A2-like protein [K00400]
* Msm_1017: methyl-coenzyme M reductase, C subunit, McrC [K03421]
* Msm_0904: methyl-coenzyme M reductase, D subunit, McrD [K03422]
* Msm_1018: methyl-coenzyme M reductase, D subunit, McrD [K03422]

Modules complete in this genome:
* Coenzyme M biosynthesis (M00358)
* Methanogenesis, methanol => methane (M00356)
* F420 biosynthesis, archaea (M00378)
* 2-Oxocarboxylic acid chain extension, 2-oxoglutarate => 2-oxoadipate => 2-oxopimelate => 2-oxosuberate (M00608)
* Methanogenesis, CO2 => methane (M00567)
* Pentose phosphate pathway, archaea, fructose-6P => ribose-5P (M00580)

Related pathways:
* Glycolysis / Gluconeogenesis; Citrate cycle (TCA cycle); Pentose phosphate pathway; Fructose and mannose metabolism; Purine metabolism; Glycine, serine and threonine metabolism; Lysine biosynthesis; Lysine degradation; Tyrosine metabolism; Phenylalanine metabolism; Benzoate degradation; Inositol phosphate metabolism; Pyruvate metabolism; Glyoxylate and dicarboxylate metabolism; Nitrotoluene degradation; Methane metabolism; Carbon fixation by Calvin cycle; Other carbon fixation pathways; Vitamin B6 metabolism; Nicotinate and nicotinamide metabolism; Nitrogen metabolism; Sulfur metabolism
